tetracenomycin C biosynthesis in an organism or community that the file does not name
Subsystem of GCA_000297775.1 (dienerlab/2026_strain_course), a genome-scale metabolic model of an organism or community that the file does not name. It holds 3 reactions and 2 genes.

1. malonyl-CoA carboxy-lyase (acetyl-CoA-forming), EC 4.1.1.9
   H+ + Malonyl-CoA -> CO2 + Acetyl-CoA  (cytosol)
   Genes: JH815513_1_288 or JH815514_1_47

2. Methylmalonyl-CoA carboxy-lyase, EC 4.1.1.9
   Methylmalonyl-CoA -> CO2 + Propionyl-CoA  (cytosol)
   Genes: JH815513_1_288 or JH815514_1_47

3. methylmalonyl-CoA carboxy-lyase, EC 4.1.1.9
   H+ + L-methylmalonyl-CoA -> CO2 + Propionyl-CoA  (cytosol)
   Genes: JH815513_1_288 or JH815514_1_47